A KEGG organism pathway
Organism: Dolichospermum sp. DET69 (Prokaryotes > Bacteria > Cyanobacteriota > Dolichospermum)
The steps and any description are KEGG's general ones. This genome's genes are matched to them by orthology.
Only part of this genome's gene assignments is listed here.

Reactions:
- UDP-N-acetyl-alpha-D-glucosamine => UDP-3-O-(3-hydroxytetradecanoyl)-N-acetylglucosamine. (3R)-3-Hydroxytetradecanoyl-[acyl-carrier protein] + UDP-N-acetyl-alpha-D-glucosamine <=> Acyl-carrier protein + UDP-3-O-(3-hydroxytetradecanoyl)-N-acetylglucosamine (R04567, EC 2.3.1.129). Catalysed by UDP-N-acetylglucosamine acyltransferase: lpxA (EZY12_26520).
- UDP-3-O-(3-hydroxytetradecanoyl)-D-glucosamine => UDP-2,3-bis(3-hydroxytetradecanoyl)glucosamine. UDP-3-O-(3-hydroxytetradecanoyl)-D-glucosamine + (3R)-3-Hydroxytetradecanoyl-[acyl-carrier protein] <=> UDP-2,3-bis(3-hydroxytetradecanoyl)glucosamine + Acyl-carrier protein (R04550, EC 2.3.1.191). Catalysed by UDP-3-O-[3-hydroxymyristoyl] glucosamine N-acyltransferase: lpxD (EZY12_06005).
- UDP-2,3-bis(3-hydroxytetradecanoyl)glucosamine + Lipid X => Lipid A disaccharide. UDP-2,3-bis(3-hydroxytetradecanoyl)glucosamine + Lipid X <=> UDP + Lipid A disaccharide (R04606, EC 2.4.1.182). Catalysed by lipid-A-disaccharide synthase: lpxB (EZY12_26530).

Name of this pathway: Lipopolysaccharide biosynthesis - Dolichospermum sp. DET69
KEGG pathway dot00540
Class: Metabolism > Glycan biosynthesis and metabolism

Lipopolysaccharide (LPS) is the major component of the outer membrane of Gram-negative bacteria consisting of three domains: a hydrophobic anchor called lipid A, a non-repeating core oligosaccharide (OS) and a repetitive glycan polymer called O-antigen or O-polysaccharide (O-PS). The enzymes for the biosynthesis of lipid A are well conserved among Gram-negative bacterial species. The core OS connecting lipid A with O-antigen is divided into inner and outer parts. Five core types, K-12 and R1-R4, are identified in Escherichia coli, with the common inner part composed of Kdo (ketodeoxyoctulosonic acid) and Hep (heptose) residues and the outer part made of various sugar residues. O-antigen is the most variable part used for serotyping of pathogenic Escherichia coli, where about 170 types are known. All three domains are involved in toxicity, pathogenicity, antimicrobial resistance and other activities.
